# Amino sugar and nucleotide sugar metabolism - Novosphingobium sp. P6W
KEGG pathway nov00520
Organism: Novosphingobium sp. P6W (Prokaryotes > Bacteria > Alphaproteobacteria > Novosphingobium)
Derived from the reference map by orthology, which does not show that the pathway is active here.
Only part of this genome's gene assignments is listed here.
Class: Metabolism > Glycan biosynthesis and metabolism

UDP-MurNAc biosynthesis, Fru-6P => UDP-MurNAc (module M00995, complete in this genome):
1. D-Fructose 6-phosphate => D-Glucosamine 6-phosphate. L-Glutamine + D-Fructose 6-phosphate <=> L-Glutamate + D-Glucosamine 6-phosphate (R00768, EC 2.6.1.16). Catalysed by glutamine---fructose-6-phosphate transaminase (isomerizing): glmS (TQ38_011135), TQ38_025155.
2. D-Glucosamine 6-phosphate <=> alpha-D-Glucosamine 1-phosphate. alpha-D-Glucosamine 1-phosphate <=> D-Glucosamine 6-phosphate (R02060, EC 5.4.2.10). Catalysed by phosphoglucosamine mutase: TQ38_001260.
3. alpha-D-Glucosamine 1-phosphate => N-Acetyl-alpha-D-glucosamine 1-phosphate. Acetyl-CoA + alpha-D-Glucosamine 1-phosphate <=> CoA + N-Acetyl-alpha-D-glucosamine 1-phosphate (R05332, EC 2.3.1.157). Catalysed by bifunctional UDP-N-acetylglucosamine pyrophosphorylase / glucosamine-1-phosphate N-acetyltransferase: glmU (TQ38_011115).
4. N-Acetyl-alpha-D-glucosamine 1-phosphate => UDP-N-acetyl-alpha-D-glucosamine. UTP + N-Acetyl-alpha-D-glucosamine 1-phosphate <=> Diphosphate + UDP-N-acetyl-alpha-D-glucosamine (R00416, EC 2.7.7.23). Catalysed by bifunctional UDP-N-acetylglucosamine pyrophosphorylase / glucosamine-1-phosphate N-acetyltransferase: glmU.
5. UDP-N-acetyl-alpha-D-glucosamine => UDP-N-acetyl-3-(1-carboxyvinyl)-D-glucosamine. Phosphoenolpyruvate + UDP-N-acetyl-alpha-D-glucosamine <=> UDP-N-acetyl-3-(1-carboxyvinyl)-D-glucosamine + Orthophosphate (R00660, EC 2.5.1.7). Catalysed by UDP-N-acetylglucosamine 1-carboxyvinyltransferase: murA (TQ38_000815).
6. UDP-N-acetyl-3-(1-carboxyvinyl)-D-glucosamine => UDP-N-acetylmuramate. UDP-N-acetylmuramate + NAD+ <=> UDP-N-acetyl-3-(1-carboxyvinyl)-D-glucosamine + NADH + H+ (R03191, EC 1.3.1.98). Catalysed by UDP-N-acetylmuramate dehydrogenase: TQ38_013845, TQ38_029265. Alternatively: UDP-N-acetylmuramate + NADP+ <=> UDP-N-acetyl-3-(1-carboxyvinyl)-D-glucosamine + NADPH + H+ (R03192, EC 1.3.1.98). Catalysed by UDP-N-acetylmuramate dehydrogenase: TQ38_013845, TQ38_029265.

UDP-Glc biosynthesis, Glc => UDP-Glc (module M00549, complete in this genome):
1. alpha-D-Glucose => alpha-D-Glucose 6-phosphate. ATP + alpha-D-Glucose <=> ADP + alpha-D-Glucose 6-phosphate (R01786, EC 2.7.1.2). Catalysed by glucokinase: TQ38_014110.
2. alpha-D-Glucose 6-phosphate <=> D-Glucose 1-phosphate. D-Glucose 1-phosphate <=> alpha-D-Glucose 6-phosphate (R00959, EC 5.4.2.2). Catalysed by phosphoglucomutase: TQ38_011385.
3. D-Glucose 1-phosphate <=> UDP-glucose. UTP + D-Glucose 1-phosphate <=> Diphosphate + UDP-glucose (R00289, EC 2.7.7.9). Catalysed by UTP--glucose-1-phosphate uridylyltransferase: TQ38_000820.

GDP-Man biosynthesis, Fru-6P => GDP-Man (module M01000, complete in this genome):
1. D-Fructose 6-phosphate <=> D-Mannose 6-phosphate. D-Mannose 6-phosphate <=> D-Fructose 6-phosphate (R00772, EC 5.3.1.8). Catalysed by mannose-6-phosphate isomerase: TQ38_003090, TQ38_006020, TQ38_029030.
2. D-Mannose 6-phosphate <=> D-Mannose 1-phosphate (R01818, EC 5.4.2.8). Catalysed by phosphomannomutase: TQ38_016220.
3. D-Mannose 1-phosphate <=> GDP-mannose. GTP + D-Mannose 1-phosphate <=> Diphosphate + GDP-mannose (R00885, EC 2.7.7.13). Catalysed by mannose-1-phosphate guanylyltransferase: TQ38_003085, TQ38_006015, TQ38_029020.

UDP-GlcA/GalA biosynthesis, UDP-Glc => UDP-GlcA => UDP-GalA (module M00999, complete in this genome):
1. UDP-glucose => UDP-glucuronate. UDP-glucose + H2O + 2 NAD+ <=> UDP-glucuronate + 2 NADH + 2 H+ (R00286, EC 1.1.1.22). Catalysed by UDPglucose 6-dehydrogenase: TQ38_029255.
2. UDP-glucuronate <=> UDP-D-galacturonate (R01385, EC 5.1.3.6). Catalysed by UDP-glucuronate 4-epimerase: TQ38_002760.

UDP-MurNAc biosynthesis, anhMurNAc => UDP-MurNAc (module M00996, partly present):
1. 1,6-Anhydro-N-acetyl-beta-muramate => N-Acetylmuramic acid 6-phosphate. ATP + 1,6-Anhydro-N-acetyl-beta-muramate + H2O <=> ADP + N-Acetylmuramic acid 6-phosphate (R12755, EC 2.7.1.170). Catalysed by anhydro-N-acetylmuramic acid kinase: TQ38_025145.
2. N-Acetylmuramic acid 6-phosphate => N-Acetylmuramate. Reaction R11785.
3. N-Acetylmuramate => N-Acetylmuramic acid alpha-1-phosphate. N-Acetylmuramate + ATP <=> N-Acetylmuramic acid alpha-1-phosphate + ADP (R11024, EC 2.7.1.221). Catalysed by N-acetylmuramate 1-kinase: TQ38_007465.
4. N-Acetylmuramic acid alpha-1-phosphate => UDP-N-acetylmuramate. N-Acetylmuramic acid alpha-1-phosphate + UTP <=> UDP-N-acetylmuramate + Diphosphate (R11025, EC 2.7.7.99). Catalysed by N-acetyl-alpha-D-muramate 1-phosphate uridylyltransferase: TQ38_007470.

Further reactions:
- UDP-glucose <=> UDP-alpha-D-galactose (R00291, EC 5.1.3.2). Catalysed by UDP-glucose 4-epimerase: galE (TQ38_028975).
- UDP-N-acetyl-alpha-D-glucosamine <=> UDP-N-acetyl-D-mannosamine (R00420, EC 5.1.3.14). Catalysed by UDP-N-acetylglucosamine 2-epimerase (non-hydrolysing): TQ38_002005.
- N-Acetyl-D-glucosamine 6-phosphate => D-Glucosamine 6-phosphate. N-Acetyl-D-glucosamine 6-phosphate + H2O <=> D-Glucosamine 6-phosphate + Acetate (R02059, EC 3.5.1.25). Catalysed by N-acetylglucosamine-6-phosphate deacetylase: nagA (TQ38_025160).
- N-Acetyl-D-glucosamine => N-Acetyl-alpha-D-glucosamine 1-phosphate. N-Acetyl-D-glucosamine + ATP <=> N-Acetyl-alpha-D-glucosamine 1-phosphate + ADP (R08968, EC 2.7.1.162, 2.7.1.-). Catalysed by N-acetylmuramate 1-kinase: TQ38_007465.
- D-Glucosamine => D-Glucosamine 6-phosphate. ATP + D-Glucosamine <=> ADP + D-Glucosamine 6-phosphate (R01961, EC 2.7.1.8). Catalysed by glucosamine kinase: TQ38_025175.
- Chitobiose => N-Acetyl-D-glucosamine. Chitobiose + H2O <=> 2 N-Acetyl-D-glucosamine (R00022, EC 3.2.1.52). Catalysed by beta-N-acetylhexosaminidase: TQ38_015580.
- N-Acetylmuramic acid 6-phosphate <=> N-Acetyl-D-glucosamine 6-phosphate. (R)-Lactate + N-Acetyl-D-glucosamine 6-phosphate <=> N-Acetylmuramic acid 6-phosphate + H2O (R08555, EC 4.2.1.126). Catalysed by N-acetylmuramic acid 6-phosphate etherase: TQ38_025130.
- alpha-D-Glucose 6-phosphate <=> beta-D-Fructose 6-phosphate (R02740, EC 5.3.1.9). Catalysed by glucose-6-phosphate isomerase: TQ38_011200.
- alpha-D-Glucose 6-phosphate <=> D-Fructose 6-phosphate (R13199, EC 5.3.1.9). Catalysed by glucose-6-phosphate isomerase: TQ38_011200.
- D-Glucose 1-phosphate <=> ADP-glucose. ATP + D-Glucose 1-phosphate <=> Diphosphate + ADP-glucose (R00948, EC 2.7.7.27). Catalysed by glucose-1-phosphate adenylyltransferase: glgC (TQ38_013070).
- D-Glucose 1-phosphate => dTDP-glucose. dTTP + D-Glucose 1-phosphate <=> Diphosphate + dTDP-glucose (R02328, EC 2.7.7.24). Catalysed by glucose-1-phosphate thymidylyltransferase: rfbA (TQ38_003600).
- 1,4-beta-D-Xylan => D-Xylose. D-Xylose + 1,4-beta-D-Xylan <=> 1,4-beta-D-Xylan + H2O (R01433, EC 3.2.1.37). Catalysed by xylan 1,4-beta-xylosidase: TQ38_017865, TQ38_021090, TQ38_024110, TQ38_024205, TQ38_028485, TQ38_028640.
- Arabinan => L-Arabinose. Arabinan + H2O <=> Arabinan + L-Arabinose (R01762, EC 3.2.1.55). Catalysed by alpha-L-arabinofuranosidase: TQ38_022670.
- D-Mannose => D-Mannose 6-phosphate. Protein N(pi)-phospho-L-histidine + D-Mannose <=> Protein histidine + D-Mannose 6-phosphate (R02630, EC 2.7.1.191). Catalysed by mannose PTS system EIIA component: TQ38_010425.
- D-Fructose => D-Fructose 6-phosphate. ATP + D-Fructose <=> ADP + D-Fructose 6-phosphate (R00760, EC 2.7.1.4). Catalysed by fructokinase: TQ38_014195.

Modules complete in this genome:
- UDP-Glc biosynthesis, Glc => UDP-Glc (M00549)
- UDP-GlcNAc biosynthesis, prokaryotes, Fru-6P => UDP-GlcNAc (M00909)
- UDP-MurNAc biosynthesis, Fru-6P => UDP-MurNAc (M00995)
- UDP-GlcA/GalA biosynthesis, UDP-Glc => UDP-GlcA => UDP-GalA (M00999)
- GDP-Man biosynthesis, Fru-6P => GDP-Man (M01000)
